One subsystem of AGORA2 Salmonella enterica subsp enterica serovar Muenchen str 2009K 0951, a genome-scale metabolic model of Salmonella enterica subsp enterica serovar Muenchen str 2009K 0951, version 2.01: 4 reactions and 9 genes.

1. Retinol Dehydrogenase (All-Trans), EC 1.1.1.1, 1.1.1.105
   Nicotinamide adenine dinucleotide + All-trans-Retinol <-> proton + Nicotinamide adenine dinucleotide - reduced + All-trans-Retinal  (cytosol)
   Genes: WP_000152557.1 or L097_RS11120 or L097_RS25605 or WP_020437909.1 or L097_RS13645 or WP_000864928.1

2. Retinol Isomerase (11-Cis), EC 5.2.1.7
   All-trans-Retinol <-> 11-cis-retinol  (cytosol)
   Genes: WP_001216335.1

3. Long-Chain-Alcohol O-Fatty-Acyltransferase, EC 2.3.1.75, 2.3.1.76, 2.3.1.135
   Palmitoyl-CoA (n-C16:0CoA) + 11-cis-retinol <-> 11-Cis-Retinyl-Palmitate + Coenzyme A  (cytosol)
   Genes: WP_000086692.1 or L097_RS19630

4. Acyl-CoA:retinol O-acyltransferase
   Acyl coenzyme A + All-trans-Retinol <-> Retinyl Ester + Coenzyme A + proton  (cytosol)
   Genes: WP_000086692.1 or L097_RS19630

Genes: WP_000086692.1, L097_RS19630, WP_000152557.1, L097_RS11120, L097_RS25605, WP_020437909.1, L097_RS13645, WP_000864928.1, WP_001216335.1

Subsystem: Vitamin A metabolism